# Metabolic pathways - Lacticaseibacillus rhamnosus LOCK900 (part 1 of 5)
KEGG pathway lro01100
Organism: Lacticaseibacillus rhamnosus LOCK900 (Prokaryotes > Bacteria > Bacilli > Lacticaseibacillus)
Projected from a reference pathway through KEGG orthologs, so not all of it need apply to this organism.
Class: Pathway map

Fatty acid biosynthesis, elongation (module M00083, complete in this genome)
(1) Acetyl-[acyl-carrier protein] + Malonyl-[acyl-carrier protein] <=> Acetoacetyl-[acp]. Acetyl-[acyl-carrier protein] + Malonyl-[acyl-carrier protein] <=> Acetoacetyl-[acp] + CO2 + Acyl-carrier protein (R04355, EC 2.3.1.179). Catalysed by 3-oxoacyl-[acyl-carrier-protein] synthase II: LOCK900_2063.
(2) Acetoacetyl-[acp] <=> (3R)-3-Hydroxybutanoyl-[acyl-carrier protein]. (3R)-3-Hydroxybutanoyl-[acyl-carrier protein] + NADP+ <=> Acetoacetyl-[acp] + NADPH + H+ (R04533, EC 1.1.1.100). Catalysed by 3-oxoacyl-[acyl-carrier protein] reductase: LOCK900_0385, LOCK900_0845, LOCK900_2006, LOCK900_2064.
(3) (3R)-3-Hydroxybutanoyl-[acyl-carrier protein] <=> But-2-enoyl-[acyl-carrier protein]. (3R)-3-Hydroxybutanoyl-[acyl-carrier protein] <=> But-2-enoyl-[acyl-carrier protein] + H2O (R04428, EC 4.2.1.59). Catalysed by 3-hydroxyacyl-[acyl-carrier-protein] dehydratase: LOCK900_2061, LOCK900_2070.
(4) But-2-enoyl-[acyl-carrier protein] <=> Butyryl-[acp]. Butyryl-[acp] + NAD+ <=> But-2-enoyl-[acyl-carrier protein] + NADH + H+ (R04429, EC 1.3.1.9). Catalysed by enoyl-[acyl-carrier protein] reductase II: LOCK900_2066.
(5) Butyryl-[acp] + Malonyl-[acyl-carrier protein] <=> 3-Oxohexanoyl-[acp]. Butyryl-[acp] + Malonyl-[acyl-carrier protein] <=> 3-Oxohexanoyl-[acp] + CO2 + Acyl-carrier protein (R04952, EC 2.3.1.179). Catalysed by 3-oxoacyl-[acyl-carrier-protein] synthase II: LOCK900_2063.
(6) 3-Oxohexanoyl-[acp] <=> (3R)-3-Hydroxyhexanoyl-[acyl-carrier protein]. (3R)-3-Hydroxyhexanoyl-[acyl-carrier protein] + NADP+ <=> 3-Oxohexanoyl-[acp] + NADPH + H+ (R04953, EC 1.1.1.100). Catalysed by 3-oxoacyl-[acyl-carrier protein] reductase: LOCK900_0385, LOCK900_0845, LOCK900_2006, LOCK900_2064.
(7) (3R)-3-Hydroxyhexanoyl-[acyl-carrier protein] <=> trans-Hex-2-enoyl-[acp]. (3R)-3-Hydroxyhexanoyl-[acyl-carrier protein] <=> trans-Hex-2-enoyl-[acp] + H2O (R04954, EC 4.2.1.59). Catalysed by 3-hydroxyacyl-[acyl-carrier-protein] dehydratase: LOCK900_2061, LOCK900_2070.
(8) trans-Hex-2-enoyl-[acp] <=> Hexanoyl-[acp]. Hexanoyl-[acp] + NAD+ <=> trans-Hex-2-enoyl-[acp] + NADH + H+ (R04955, EC 1.3.1.9). Catalysed by enoyl-[acyl-carrier protein] reductase II: LOCK900_2066.
(9) Hexanoyl-[acp] + Malonyl-[acyl-carrier protein] <=> 3-Oxooctanoyl-[acp]. Hexanoyl-[acp] + Malonyl-[acyl-carrier protein] <=> 3-Oxooctanoyl-[acp] + CO2 + Acyl-carrier protein (R04957, EC 2.3.1.179). Catalysed by 3-oxoacyl-[acyl-carrier-protein] synthase II: LOCK900_2063.
(10) 3-Oxooctanoyl-[acp] <=> (3R)-3-Hydroxyoctanoyl-[acyl-carrier protein]. (3R)-3-Hydroxyoctanoyl-[acyl-carrier protein] + NADP+ <=> 3-Oxooctanoyl-[acp] + NADPH + H+ (R04536, EC 1.1.1.100). Catalysed by 3-oxoacyl-[acyl-carrier protein] reductase: LOCK900_0385, LOCK900_0845, LOCK900_2006, LOCK900_2064.
(11) (3R)-3-Hydroxyoctanoyl-[acyl-carrier protein] <=> trans-Oct-2-enoyl-[acp]. (3R)-3-Hydroxyoctanoyl-[acyl-carrier protein] <=> trans-Oct-2-enoyl-[acp] + H2O (R04537, EC 4.2.1.59). Catalysed by 3-hydroxyacyl-[acyl-carrier-protein] dehydratase: LOCK900_2061, LOCK900_2070.
(12) trans-Oct-2-enoyl-[acp] <=> Octanoyl-[acp]. Octanoyl-[acp] + NAD+ <=> trans-Oct-2-enoyl-[acp] + NADH + H+ (R04958, EC 1.3.1.9). Catalysed by enoyl-[acyl-carrier protein] reductase II: LOCK900_2066.
(13) Octanoyl-[acp] + Malonyl-[acyl-carrier protein] <=> 3-Oxodecanoyl-[acp]. Octanoyl-[acp] + Malonyl-[acyl-carrier protein] <=> 3-Oxodecanoyl-[acp] + CO2 + Acyl-carrier protein (R04960, EC 2.3.1.179). Catalysed by 3-oxoacyl-[acyl-carrier-protein] synthase II: LOCK900_2063.
(14) 3-Oxodecanoyl-[acp] <=> (3R)-3-Hydroxydecanoyl-[acyl-carrier protein]. (3R)-3-Hydroxydecanoyl-[acyl-carrier protein] + NADP+ <=> 3-Oxodecanoyl-[acp] + NADPH (R04534, EC 1.1.1.100). Catalysed by 3-oxoacyl-[acyl-carrier protein] reductase: LOCK900_0385, LOCK900_0845, LOCK900_2006, LOCK900_2064.
(15) (3R)-3-Hydroxydecanoyl-[acyl-carrier protein] <=> trans-Dec-2-enoyl-[acp]. (3R)-3-Hydroxydecanoyl-[acyl-carrier protein] <=> trans-Dec-2-enoyl-[acp] + H2O (R04535, EC 4.2.1.59). Catalysed by 3-hydroxyacyl-[acyl-carrier-protein] dehydratase: LOCK900_2061, LOCK900_2070.
(16) trans-Dec-2-enoyl-[acp] <=> Decanoyl-[acp]. Decanoyl-[acp] + NAD+ <=> trans-Dec-2-enoyl-[acp] + NADH + H+ (R04961, EC 1.3.1.9). Catalysed by enoyl-[acyl-carrier protein] reductase II: LOCK900_2066.
(17) Decanoyl-[acp] + Malonyl-[acyl-carrier protein] <=> 3-Oxododecanoyl-[acp]. Decanoyl-[acp] + Malonyl-[acyl-carrier protein] <=> 3-Oxododecanoyl-[acp] + CO2 + Acyl-carrier protein (R04963, EC 2.3.1.179). Catalysed by 3-oxoacyl-[acyl-carrier-protein] synthase II: LOCK900_2063.
(18) 3-Oxododecanoyl-[acp] <=> (3R)-3-Hydroxydodecanoyl-[acyl-carrier protein]. (3R)-3-Hydroxydodecanoyl-[acyl-carrier protein] + NADP+ <=> 3-Oxododecanoyl-[acp] + NADPH + H+ (R04964, EC 1.1.1.100). Catalysed by 3-oxoacyl-[acyl-carrier protein] reductase: LOCK900_0385, LOCK900_0845, LOCK900_2006, LOCK900_2064.
(19) (3R)-3-Hydroxydodecanoyl-[acyl-carrier protein] <=> trans-Dodec-2-enoyl-[acp]. (3R)-3-Hydroxydodecanoyl-[acyl-carrier protein] <=> trans-Dodec-2-enoyl-[acp] + H2O (R04965, EC 4.2.1.59). Catalysed by 3-hydroxyacyl-[acyl-carrier-protein] dehydratase: LOCK900_2061, LOCK900_2070.
(20) trans-Dodec-2-enoyl-[acp] <=> Dodecanoyl-[acyl-carrier protein]. Dodecanoyl-[acyl-carrier protein] + NAD+ <=> trans-Dodec-2-enoyl-[acp] + NADH + H+ (R04724, EC 1.3.1.9). Catalysed by enoyl-[acyl-carrier protein] reductase II: LOCK900_2066.
(21) Dodecanoyl-[acyl-carrier protein] + Malonyl-[acyl-carrier protein] <=> 3-Oxotetradecanoyl-[acp]. Dodecanoyl-[acyl-carrier protein] + Malonyl-[acyl-carrier protein] <=> 3-Oxotetradecanoyl-[acp] + CO2 + Acyl-carrier protein (R04726, EC 2.3.1.179). Catalysed by 3-oxoacyl-[acyl-carrier-protein] synthase II: LOCK900_2063.
(22) 3-Oxotetradecanoyl-[acp] <=> (3R)-3-Hydroxytetradecanoyl-[acyl-carrier protein]. (3R)-3-Hydroxytetradecanoyl-[acyl-carrier protein] + NADP+ <=> 3-Oxotetradecanoyl-[acp] + NADPH + H+ (R04566, EC 1.1.1.100). Catalysed by 3-oxoacyl-[acyl-carrier protein] reductase: LOCK900_0385, LOCK900_0845, LOCK900_2006, LOCK900_2064.
(23) (3R)-3-Hydroxytetradecanoyl-[acyl-carrier protein] <=> trans-Tetradec-2-enoyl-[acp]. (3R)-3-Hydroxytetradecanoyl-[acyl-carrier protein] <=> trans-Tetradec-2-enoyl-[acp] + H2O (R04568, EC 4.2.1.59). Catalysed by 3-hydroxyacyl-[acyl-carrier-protein] dehydratase: LOCK900_2061, LOCK900_2070.
(24) trans-Tetradec-2-enoyl-[acp] <=> Tetradecanoyl-[acp]. Tetradecanoyl-[acp] + NAD+ <=> trans-Tetradec-2-enoyl-[acp] + NADH + H+ (R04966, EC 1.3.1.9). Catalysed by enoyl-[acyl-carrier protein] reductase II: LOCK900_2066.
(25) Tetradecanoyl-[acp] + Malonyl-[acyl-carrier protein] <=> 3-Oxohexadecanoyl-[acp]. Tetradecanoyl-[acp] + Malonyl-[acyl-carrier protein] <=> 3-Oxohexadecanoyl-[acp] + CO2 + Acyl-carrier protein (R04968, EC 2.3.1.179). Catalysed by 3-oxoacyl-[acyl-carrier-protein] synthase II: LOCK900_2063.
(26) 3-Oxohexadecanoyl-[acp] <=> (3R)-3-Hydroxypalmitoyl-[acyl-carrier protein]. (3R)-3-Hydroxypalmitoyl-[acyl-carrier protein] + NADP+ <=> 3-Oxohexadecanoyl-[acp] + NADPH + H+ (R04543, EC 1.1.1.100). Catalysed by 3-oxoacyl-[acyl-carrier protein] reductase: LOCK900_0385, LOCK900_0845, LOCK900_2006, LOCK900_2064.
(27) (3R)-3-Hydroxypalmitoyl-[acyl-carrier protein] <=> trans-Hexadec-2-enoyl-[acp]. (3R)-3-Hydroxypalmitoyl-[acyl-carrier protein] <=> trans-Hexadec-2-enoyl-[acp] + H2O (R04544, EC 4.2.1.59). Catalysed by 3-hydroxyacyl-[acyl-carrier-protein] dehydratase: LOCK900_2061, LOCK900_2070.
(28) trans-Hexadec-2-enoyl-[acp] <=> Hexadecanoyl-[acp]. Hexadecanoyl-[acp] + NAD+ <=> trans-Hexadec-2-enoyl-[acp] + NADH + H+ (R04969, EC 1.3.1.9). Catalysed by enoyl-[acyl-carrier protein] reductase II: LOCK900_2066.

De novo purine biosynthesis, PRPP + glutamine => IMP (module M00048, complete in this genome)
(1) 5-Phospho-alpha-D-ribose 1-diphosphate + L-Glutamine <=> 5-Phosphoribosylamine. 5-Phosphoribosylamine + Diphosphate + L-Glutamate <=> L-Glutamine + 5-Phospho-alpha-D-ribose 1-diphosphate + H2O (R01072, EC 2.4.2.14). Catalysed by amidophosphoribosyltransferase: LOCK900_1750.
(2) 5-Phosphoribosylamine <=> 5'-Phosphoribosylglycinamide. ATP + 5-Phosphoribosylamine + Glycine <=> ADP + Orthophosphate + 5'-Phosphoribosylglycinamide (R04144, EC 6.3.4.13). Catalysed by phosphoribosylamine---glycine ligase: LOCK900_1746.
(3) 5'-Phosphoribosylglycinamide <=> 5'-Phosphoribosyl-N-formylglycinamide. 10-Formyltetrahydrofolate + 5'-Phosphoribosylglycinamide <=> Tetrahydrofolate + 5'-Phosphoribosyl-N-formylglycinamide (R04325, EC 2.1.2.2). Catalysed by phosphoribosylglycinamide formyltransferase 1: LOCK900_1748.
(4) 5'-Phosphoribosyl-N-formylglycinamide <=> 2-(Formamido)-N1-(5'-phosphoribosyl)acetamidine. ATP + 5'-Phosphoribosyl-N-formylglycinamide + L-Glutamine + H2O <=> ADP + Orthophosphate + 2-(Formamido)-N1-(5'-phosphoribosyl)acetamidine + L-Glutamate (R04463, EC 6.3.5.3). Catalysed by phosphoribosylformylglycinamidine synthase subunit PurS: LOCK900_1753; phosphoribosylformylglycinamidine synthase subunit PurQ / glutaminase: LOCK900_1752; phosphoribosylformylglycinamidine synthase subunit PurL: LOCK900_1751.
(5) 2-(Formamido)-N1-(5'-phosphoribosyl)acetamidine <=> Aminoimidazole ribotide. ATP + 2-(Formamido)-N1-(5'-phosphoribosyl)acetamidine <=> ADP + Orthophosphate + Aminoimidazole ribotide (R04208, EC 6.3.3.1). Catalysed by phosphoribosylformylglycinamidine cyclo-ligase: LOCK900_1749.
(6) Aminoimidazole ribotide <=> 5-Carboxyamino-1-(5-phospho-D-ribosyl)imidazole. ATP + Aminoimidazole ribotide + HCO3- <=> ADP + Orthophosphate + 5-Carboxyamino-1-(5-phospho-D-ribosyl)imidazole (R07404, EC 6.3.4.18). Catalysed by 5-(carboxyamino)imidazole ribonucleotide synthase: LOCK900_1044, LOCK900_1755.
(7) 5-Carboxyamino-1-(5-phospho-D-ribosyl)imidazole <=> 1-(5-Phospho-D-ribosyl)-5-amino-4-imidazolecarboxylate (R07405, EC 5.4.99.18). Catalysed by 5-(carboxyamino)imidazole ribonucleotide mutase: LOCK900_1756.
(8) 1-(5-Phospho-D-ribosyl)-5-amino-4-imidazolecarboxylate <=> 1-(5'-Phosphoribosyl)-5-amino-4-(N-succinocarboxamide)-imidazole. ATP + 1-(5-Phospho-D-ribosyl)-5-amino-4-imidazolecarboxylate + L-Aspartate <=> ADP + Orthophosphate + 1-(5'-Phosphoribosyl)-5-amino-4-(N-succinocarboxamide)-imidazole (R04591, EC 6.3.2.6). Catalysed by phosphoribosylaminoimidazole-succinocarboxamide synthase: LOCK900_1754.
(9) 1-(5'-Phosphoribosyl)-5-amino-4-(N-succinocarboxamide)-imidazole <=> 1-(5'-Phosphoribosyl)-5-amino-4-imidazolecarboxamide. 1-(5'-Phosphoribosyl)-5-amino-4-(N-succinocarboxamide)-imidazole <=> Fumarate + 1-(5'-Phosphoribosyl)-5-amino-4-imidazolecarboxamide (R04559, EC 4.3.2.2). Catalysed by adenylosuccinate lyase: LOCK900_1045.
(10) 1-(5'-Phosphoribosyl)-5-amino-4-imidazolecarboxamide <=> 1-(5'-Phosphoribosyl)-5-formamido-4-imidazolecarboxamide. 10-Formyltetrahydrofolate + 1-(5'-Phosphoribosyl)-5-amino-4-imidazolecarboxamide <=> Tetrahydrofolate + 1-(5'-Phosphoribosyl)-5-formamido-4-imidazolecarboxamide (R04560, EC 2.1.2.3). Catalysed by phosphoribosylaminoimidazolecarboxamide formyltransferase / IMP cyclohydrolase: LOCK900_1747.
(11) 1-(5'-Phosphoribosyl)-5-formamido-4-imidazolecarboxamide <=> IMP. IMP + H2O <=> 1-(5'-Phosphoribosyl)-5-formamido-4-imidazolecarboxamide (R01127, EC 3.5.4.10). Catalysed by phosphoribosylaminoimidazolecarboxamide formyltransferase / IMP cyclohydrolase: LOCK900_1747.

Histidine biosynthesis, PRPP => histidine (module M00026, complete in this genome)
(1) 5-Phospho-alpha-D-ribose 1-diphosphate <=> 1-(5-Phospho-D-ribosyl)-ATP. 1-(5-Phospho-D-ribosyl)-ATP + Diphosphate <=> ATP + 5-Phospho-alpha-D-ribose 1-diphosphate (R01071, EC 2.4.2.17). Catalysed by ATP phosphoribosyltransferase: LOCK900_1417; ATP phosphoribosyltransferase regulatory subunit: LOCK900_1418.
(2) 1-(5-Phospho-D-ribosyl)-ATP <=> Phosphoribosyl-AMP. 1-(5-Phospho-D-ribosyl)-ATP + H2O <=> Phosphoribosyl-AMP + Diphosphate (R04035, EC 3.6.1.31). Catalysed by phosphoribosyl-ATP pyrophosphohydrolase: LOCK900_1410.
(3) Phosphoribosyl-AMP <=> 5-(5-Phospho-D-ribosylaminoformimino)-1-(5-phosphoribosyl)-imidazole-4-carboxamide. Phosphoribosyl-AMP + H2O <=> 5-(5-Phospho-D-ribosylaminoformimino)-1-(5-phosphoribosyl)-imidazole-4-carboxamide (R04037, EC 3.5.4.19). Catalysed by phosphoribosyl-AMP cyclohydrolase: LOCK900_1411.
(4) 5-(5-Phospho-D-ribosylaminoformimino)-1-(5-phosphoribosyl)-imidazole-4-carboxamide <=> N-(5'-Phospho-D-1'-ribulosylformimino)-5-amino-1-(5''-phospho-D-ribosyl)-4-imidazolecarboxamide (R04640, EC 5.3.1.16). Catalysed by phosphoribosylformimino-5-aminoimidazole carboxamide ribotide isomerase: LOCK900_1413.
(5) N-(5'-Phospho-D-1'-ribulosylformimino)-5-amino-1-(5''-phospho-D-ribosyl)-4-imidazolecarboxamide <=> D-erythro-1-(Imidazol-4-yl)glycerol 3-phosphate. N-(5'-Phospho-D-1'-ribulosylformimino)-5-amino-1-(5''-phospho-D-ribosyl)-4-imidazolecarboxamide + L-Glutamine <=> D-erythro-1-(Imidazol-4-yl)glycerol 3-phosphate + 1-(5'-Phosphoribosyl)-5-amino-4-imidazolecarboxamide + L-Glutamate (R04558, EC 4.3.2.10). Catalysed by imidazole glycerol-phosphate synthase subunit HisF: LOCK900_1412; imidazole glycerol-phosphate synthase subunit HisH: LOCK900_1414.
(6) D-erythro-1-(Imidazol-4-yl)glycerol 3-phosphate <=> 3-(Imidazol-4-yl)-2-oxopropyl phosphate. D-erythro-1-(Imidazol-4-yl)glycerol 3-phosphate <=> 3-(Imidazol-4-yl)-2-oxopropyl phosphate + H2O (R03457, EC 4.2.1.19). Catalysed by imidazoleglycerol-phosphate dehydratase: LOCK900_1415.
(7) 3-(Imidazol-4-yl)-2-oxopropyl phosphate <=> L-Histidinol phosphate. L-Histidinol phosphate + 2-Oxoglutarate <=> 3-(Imidazol-4-yl)-2-oxopropyl phosphate + L-Glutamate (R03243, EC 2.6.1.9). Catalysed by histidinol-phosphate aminotransferase: LOCK900_1409, LOCK900_1419.
(8) L-Histidinol phosphate <=> L-Histidinol. L-Histidinol phosphate + H2O <=> L-Histidinol + Orthophosphate (R03013, EC 3.1.3.15). Catalysed by histidinol-phosphatase (PHP family): LOCK900_1189.
(9) L-Histidinol <=> L-Histidinal. L-Histidinol + NAD+ <=> L-Histidinal + NADH + H+ (R03012, EC 1.1.1.23). Catalysed by histidinol dehydrogenase: LOCK900_1416.
(10) L-Histidinal <=> L-Histidine. L-Histidinal + H2O + NAD+ <=> L-Histidine + NADH + H+ (R01163, EC 1.1.1.23). Catalysed by histidinol dehydrogenase: LOCK900_1416.

Glycolysis (Embden-Meyerhof pathway), glucose => pyruvate (module M00001, complete in this genome)
(1) alpha-D-Glucose <=> alpha-D-Glucose 6-phosphate. ATP + alpha-D-Glucose <=> ADP + alpha-D-Glucose 6-phosphate (R01786, EC 2.7.1.2). Catalysed by glucokinase: LOCK900_1648.
(2) alpha-D-Glucose 6-phosphate <=> D-Fructose 6-phosphate (R13199, EC 5.3.1.9). Catalysed by glucose-6-phosphate isomerase: LOCK900_1052.
(3) D-Fructose 6-phosphate <=> D-Fructose 1,6-bisphosphate. ATP + D-Fructose 6-phosphate <=> ADP + D-Fructose 1,6-bisphosphate (R00756, EC 2.7.1.11). Catalysed by 6-phosphofructokinase 1: LOCK900_1344.
(4) D-Fructose 1,6-bisphosphate <=> Glycerone phosphate + D-Glyceraldehyde 3-phosphate (R01068, EC 4.1.2.13). Catalysed by fructose-bisphosphate aldolase, class II: LOCK900_0179, LOCK900_0376, LOCK900_0389, LOCK900_0398, LOCK900_0428, LOCK900_0487.
(5) Glycerone phosphate <=> D-Glyceraldehyde 3-phosphate. D-Glyceraldehyde 3-phosphate <=> Glycerone phosphate (R01015, EC 5.3.1.1). Catalysed by triosephosphate isomerase (TIM): LOCK900_0901.
(6) D-Glyceraldehyde 3-phosphate <=> 3-Phospho-D-glyceroyl phosphate. D-Glyceraldehyde 3-phosphate + Orthophosphate + NAD+ <=> 3-Phospho-D-glyceroyl phosphate + NADH + H+ (R01061, EC 1.2.1.12). Catalysed by glyceraldehyde 3-phosphate dehydrogenase (phosphorylating): LOCK900_0899.
(7) 3-Phospho-D-glyceroyl phosphate <=> 3-Phospho-D-glycerate. ATP + 3-Phospho-D-glycerate <=> ADP + 3-Phospho-D-glyceroyl phosphate (R01512, EC 2.7.2.3). Catalysed by phosphoglycerate kinase: LOCK900_0900.
(8) 3-Phospho-D-glycerate <=> 2-Phospho-D-glycerate. 2-Phospho-D-glycerate <=> 3-Phospho-D-glycerate (R01518, EC 5.4.2.11). Catalysed by 2,3-bisphosphoglycerate-dependent phosphoglycerate mutase: LOCK900_2099, LOCK900_2315.
(9) 2-Phospho-D-glycerate <=> Phosphoenolpyruvate. 2-Phospho-D-glycerate <=> Phosphoenolpyruvate + H2O (R00658, EC 4.2.1.11). Catalysed by enolase 1/2/3: LOCK900_0902.
(10) Phosphoenolpyruvate <=> Pyruvate. ATP + Pyruvate <=> ADP + Phosphoenolpyruvate (R00200, EC 2.7.1.40). Catalysed by pyruvate kinase: LOCK900_1345.

Lysine biosynthesis, acetyl-DAP pathway, aspartate => lysine (module M00525, complete in this genome)
(1) L-Aspartate <=> 4-Phospho-L-aspartate. ATP + L-Aspartate <=> ADP + 4-Phospho-L-aspartate (R00480, EC 2.7.2.4). Catalysed by aspartate kinase: LOCK900_0099, LOCK900_2117.
(2) 4-Phospho-L-aspartate <=> L-Aspartate 4-semialdehyde. L-Aspartate 4-semialdehyde + Orthophosphate + NADP+ <=> 4-Phospho-L-aspartate + NADPH + H+ (R02291, EC 1.2.1.11). Catalysed by aspartate-semialdehyde dehydrogenase: LOCK900_0101.
(3) L-Aspartate 4-semialdehyde <=> (2S,4S)-4-Hydroxy-2,3,4,5-tetrahydrodipicolinate. L-Aspartate 4-semialdehyde + Pyruvate <=> (2S,4S)-4-Hydroxy-2,3,4,5-tetrahydrodipicolinate + H2O (R10147, EC 4.3.3.7). Catalysed by 4-hydroxy-tetrahydrodipicolinate synthase: LOCK900_0094, LOCK900_0443.
(4) (2S,4S)-4-Hydroxy-2,3,4,5-tetrahydrodipicolinate <=> 2,3,4,5-Tetrahydrodipicolinate. 2,3,4,5-Tetrahydrodipicolinate + NAD+ + H2O <=> (2S,4S)-4-Hydroxy-2,3,4,5-tetrahydrodipicolinate + NADH + H+ (R04198, EC 1.17.1.8). Catalysed by 4-hydroxy-tetrahydrodipicolinate reductase: LOCK900_0093. Alternatively: 2,3,4,5-Tetrahydrodipicolinate + NADP+ + H2O <=> (2S,4S)-4-Hydroxy-2,3,4,5-tetrahydrodipicolinate + NADPH + H+ (R04199, EC 1.17.1.8). Catalysed by 4-hydroxy-tetrahydrodipicolinate reductase: LOCK900_0093.
(5) 2,3,4,5-Tetrahydrodipicolinate <=> N-Acetyl-L-2-amino-6-oxopimelate. 2,3,4,5-Tetrahydrodipicolinate + Acetyl-CoA + H2O <=> N-Acetyl-L-2-amino-6-oxopimelate + CoA (R04364, EC 2.3.1.89). Catalysed by tetrahydrodipicolinate N-acetyltransferase: LOCK900_0097.
(6) N-Acetyl-L-2-amino-6-oxopimelate <=> N6-Acetyl-LL-2,6-diaminoheptanedioate. N6-Acetyl-LL-2,6-diaminoheptanedioate + 2-Oxoglutarate <=> N-Acetyl-L-2-amino-6-oxopimelate + L-Glutamate (R04467, EC 2.6.1.-). Catalysed by aminotransferase: LOCK900_0790, LOCK900_2122.
(7) N6-Acetyl-LL-2,6-diaminoheptanedioate <=> LL-2,6-Diaminoheptanedioate. N6-Acetyl-LL-2,6-diaminoheptanedioate + H2O <=> Acetate + LL-2,6-Diaminoheptanedioate (R02733, EC 3.5.1.47). Catalysed by N-acetyldiaminopimelate deacetylase: LOCK900_0096.
(8) LL-2,6-Diaminoheptanedioate <=> meso-2,6-Diaminoheptanedioate (R02735, EC 5.1.1.7). Catalysed by diaminopimelate epimerase: LOCK900_0100.
(9) meso-2,6-Diaminoheptanedioate <=> L-Lysine. meso-2,6-Diaminoheptanedioate <=> L-Lysine + CO2 (R00451, EC 4.1.1.20). Catalysed by diaminopimelate decarboxylase: LOCK900_0098.

Deoxyribonucleotide biosynthesis, ADP/GDP/CDP/UDP => dATP/dGTP/dCTP/dUTP (module M00053, complete in this genome)
(1) ADP <=> dADP. dADP + Thioredoxin disulfide + H2O <=> Thioredoxin + ADP (R02017, EC 1.17.4.1). Catalysed by ribonucleoside-diphosphate reductase alpha chain: LOCK900_1448; ribonucleoside-diphosphate reductase beta chain: LOCK900_1449.
(2) dADP <=> dATP. ATP + dADP <=> ADP + dATP (R01137, EC 2.7.4.6). Catalysed by nucleoside-diphosphate kinase: LOCK900_0677.
(3) New starting compound: GDP <=> dGDP. dGDP + Thioredoxin disulfide + H2O <=> GDP + Thioredoxin (R02019, EC 1.17.4.1). Catalysed by ribonucleoside-diphosphate reductase alpha chain: LOCK900_1448; ribonucleoside-diphosphate reductase beta chain: LOCK900_1449.
(4) dGDP <=> dGTP. ATP + dGDP <=> ADP + dGTP (R01857, EC 2.7.4.6). Catalysed by nucleoside-diphosphate kinase: LOCK900_0677.
(5) New starting compound: CDP <=> dCDP. dCDP + Thioredoxin disulfide + H2O <=> Thioredoxin + CDP (R02024, EC 1.17.4.1). Catalysed by ribonucleoside-diphosphate reductase alpha chain: LOCK900_1448; ribonucleoside-diphosphate reductase beta chain: LOCK900_1449.
(6) dCDP <=> dCTP. ATP + dCDP <=> ADP + dCTP (R02326, EC 2.7.4.6). Catalysed by nucleoside-diphosphate kinase: LOCK900_0677.
(7) New starting compound: UDP <=> dUDP. dUDP + Thioredoxin disulfide + H2O <=> Thioredoxin + UDP (R02018, EC 1.17.4.1). Catalysed by ribonucleoside-diphosphate reductase alpha chain: LOCK900_1448; ribonucleoside-diphosphate reductase beta chain: LOCK900_1449.
(8) dUDP <=> dUTP. ATP + dUDP <=> ADP + dUTP (R02331, EC 2.7.4.6). Catalysed by nucleoside-diphosphate kinase: LOCK900_0677.

Gluconeogenesis, oxaloacetate => fructose-6P (module M00003, complete in this genome)
(1) Oxaloacetate <=> Phosphoenolpyruvate. ATP + Oxaloacetate <=> ADP + Phosphoenolpyruvate + CO2 (R00341, EC 4.1.1.49). Catalysed by phosphoenolpyruvate carboxykinase (ATP): LOCK900_1818.
(2) Phosphoenolpyruvate <=> 2-Phospho-D-glycerate. Reaction R00658 (LOCK900_0902), as in step 9 of module M00001.
(3) 2-Phospho-D-glycerate <=> 3-Phospho-D-glycerate. Reaction R01518 (LOCK900_2099, LOCK900_2315), as in step 8 of module M00001.
(4) 3-Phospho-D-glycerate <=> 3-Phospho-D-glyceroyl phosphate. Reaction R01512 (LOCK900_0900), as in step 7 of module M00001.
(5) 3-Phospho-D-glyceroyl phosphate <=> D-Glyceraldehyde 3-phosphate. Reaction R01061 (LOCK900_0899), as in step 6 of module M00001.
(6) D-Glyceraldehyde 3-phosphate <=> Glycerone phosphate. Reaction R01015 (LOCK900_0901), as in step 5 of module M00001.
(7) Glycerone phosphate + D-Glyceraldehyde 3-phosphate <=> D-Fructose 1,6-bisphosphate. Reaction R01068 (LOCK900_0179, LOCK900_0376, LOCK900_0389, LOCK900_0398, LOCK900_0428, LOCK900_0487), as in step 4 of module M00001.
(8) D-Fructose 1,6-bisphosphate <=> D-Fructose 6-phosphate. D-Fructose 1,6-bisphosphate + H2O <=> D-Fructose 6-phosphate + Orthophosphate (R00762, EC 3.1.3.11). Catalysed by fructose-1,6-bisphosphatase III: LOCK900_1983.

UDP-MurNAc biosynthesis, Fru-6P => UDP-MurNAc (module M00995, complete in this genome)
(1) D-Fructose 6-phosphate <=> D-Glucosamine 6-phosphate. L-Glutamine + D-Fructose 6-phosphate <=> L-Glutamate + D-Glucosamine 6-phosphate (R00768, EC 2.6.1.16). Catalysed by glutamine---fructose-6-phosphate transaminase (isomerizing): LOCK900_0950.
(2) D-Glucosamine 6-phosphate <=> alpha-D-Glucosamine 1-phosphate. alpha-D-Glucosamine 1-phosphate <=> D-Glucosamine 6-phosphate (R02060, EC 5.4.2.10). Catalysed by phosphoglucosamine mutase: LOCK900_0949.
(3) alpha-D-Glucosamine 1-phosphate <=> N-Acetyl-alpha-D-glucosamine 1-phosphate. Acetyl-CoA + alpha-D-Glucosamine 1-phosphate <=> CoA + N-Acetyl-alpha-D-glucosamine 1-phosphate (R05332, EC 2.3.1.157). Catalysed by bifunctional UDP-N-acetylglucosamine pyrophosphorylase / glucosamine-1-phosphate N-acetyltransferase: LOCK900_2558.
(4) N-Acetyl-alpha-D-glucosamine 1-phosphate <=> UDP-N-acetyl-alpha-D-glucosamine. UTP + N-Acetyl-alpha-D-glucosamine 1-phosphate <=> Diphosphate + UDP-N-acetyl-alpha-D-glucosamine (R00416, EC 2.7.7.23). Catalysed by bifunctional UDP-N-acetylglucosamine pyrophosphorylase / glucosamine-1-phosphate N-acetyltransferase: LOCK900_2558.
(5) UDP-N-acetyl-alpha-D-glucosamine <=> UDP-N-acetyl-3-(1-carboxyvinyl)-D-glucosamine. Phosphoenolpyruvate + UDP-N-acetyl-alpha-D-glucosamine <=> UDP-N-acetyl-3-(1-carboxyvinyl)-D-glucosamine + Orthophosphate (R00660, EC 2.5.1.7). Catalysed by UDP-N-acetylglucosamine 1-carboxyvinyltransferase: LOCK900_2537.
(6) UDP-N-acetyl-3-(1-carboxyvinyl)-D-glucosamine <=> UDP-N-acetylmuramate. UDP-N-acetylmuramate + NAD+ <=> UDP-N-acetyl-3-(1-carboxyvinyl)-D-glucosamine + NADH + H+ (R03191, EC 1.3.1.98). Catalysed by UDP-N-acetylmuramate dehydrogenase: LOCK900_0933. Alternatively: UDP-N-acetylmuramate + NADP+ <=> UDP-N-acetyl-3-(1-carboxyvinyl)-D-glucosamine + NADPH + H+ (R03192, EC 1.3.1.98). Catalysed by UDP-N-acetylmuramate dehydrogenase: LOCK900_0933.

Threonine biosynthesis, aspartate => homoserine => threonine (module M00018, complete in this genome)
(1) L-Aspartate <=> 4-Phospho-L-aspartate. Reaction R00480 (LOCK900_0099, LOCK900_2117), as in step 1 of module M00525.
(2) 4-Phospho-L-aspartate <=> L-Aspartate 4-semialdehyde. Reaction R02291 (LOCK900_0101), as in step 2 of module M00525.
(3) L-Aspartate 4-semialdehyde <=> L-Homoserine. L-Homoserine + NAD+ <=> L-Aspartate 4-semialdehyde + NADH + H+ (R01773, EC 1.1.1.3). Catalysed by homoserine dehydrogenase: LOCK900_2116. Alternatively: L-Homoserine + NADP+ <=> L-Aspartate 4-semialdehyde + NADPH + H+ (R01775, EC 1.1.1.3). Catalysed by homoserine dehydrogenase: LOCK900_2116.
(4) L-Homoserine <=> O-Phospho-L-homoserine. ATP + L-Homoserine <=> ADP + O-Phospho-L-homoserine (R01771, EC 2.7.1.39). Catalysed by homoserine kinase: LOCK900_2114.
(5) O-Phospho-L-homoserine <=> L-Threonine. O-Phospho-L-homoserine + H2O <=> L-Threonine + Orthophosphate (R01466, EC 4.2.3.1). Catalysed by threonine synthase: LOCK900_2115.

Pyrimidine deoxyribonucleotide biosynthesis, UDP => dTTP (module M00938, complete in this genome)
(1) UDP <=> dUDP. Reaction R02018 (LOCK900_1448, LOCK900_1449), as in step 7 of module M00053.
(2) dUDP <=> dUTP. Reaction R02331 (LOCK900_0677), as in step 8 of module M00053.
(3) dUTP <=> dUMP. dUTP + H2O <=> dUMP + Diphosphate (R02100, EC 3.6.1.23). Catalysed by dUTP diphosphatase: LOCK900_2302.
(4) dUMP <=> dTMP. dUMP + 5,10-Methylenetetrahydrofolate <=> Dihydrofolate + dTMP (R02101, EC 2.1.1.45). Catalysed by thymidylate synthase: LOCK900_1368.
(5) dTMP <=> dTDP. ATP + dTMP <=> ADP + dTDP (R02094, EC 2.7.4.9). Catalysed by dTMP kinase: LOCK900_2223.
(6) dTDP <=> dTTP. ATP + dTDP <=> ADP + dTTP (R02093, EC 2.7.4.6). Catalysed by nucleoside-diphosphate kinase: LOCK900_0677.

Guanine ribonucleotide biosynthesis, IMP => GDP,GTP (module M00050, complete in this genome)
(1) IMP <=> Xanthosine 5'-phosphate. IMP + NAD+ + H2O <=> Xanthosine 5'-phosphate + NADH + H+ (R01130, EC 1.1.1.205). Catalysed by IMP dehydrogenase: LOCK900_0231.
(2) Xanthosine 5'-phosphate <=> GMP. ATP + Xanthosine 5'-phosphate + Ammonia <=> AMP + Diphosphate + GMP (R01230, EC 6.3.5.2). Catalysed by GMP synthase (glutamine-hydrolysing): LOCK900_1915. Alternatively: ATP + Xanthosine 5'-phosphate + L-Glutamine + H2O <=> AMP + Diphosphate + GMP + L-Glutamate (R01231, EC 6.3.5.2). Catalysed by GMP synthase (glutamine-hydrolysing): LOCK900_1915.
(3) GMP <=> GDP. ATP + GMP <=> ADP + GDP (R00332, EC 2.7.4.8). Catalysed by guanylate kinase: LOCK900_1617, LOCK900_1966.
(4) GDP <=> GTP. ATP + GDP <=> ADP + GTP (R00330, EC 2.7.4.6). Catalysed by nucleoside-diphosphate kinase: LOCK900_0677.

Pyrimidine ribonucleotide biosynthesis, UMP => UDP/UTP,CDP/CTP (module M00052, complete in this genome)
(1) UMP <=> UDP. ATP + UMP <=> ADP + UDP (R00158, EC 2.7.4.22). Catalysed by uridylate kinase: LOCK900_1570.
(2) UDP <=> UTP. ATP + UDP <=> ADP + UTP (R00156, EC 2.7.4.6). Catalysed by nucleoside-diphosphate kinase: LOCK900_0677.
(3) UTP <=> CTP. ATP + UTP + Ammonia <=> ADP + Orthophosphate + CTP (R00571, EC 6.3.4.2). Catalysed by CTP synthase: LOCK900_2542. Alternatively: ATP + UTP + L-Glutamine + H2O <=> ADP + Orthophosphate + CTP + L-Glutamate (R00573, EC 6.3.4.2). Catalysed by CTP synthase: LOCK900_2542.
(4) CTP <=> CDP. ATP + CDP <=> ADP + CTP (R00570, EC 2.7.4.6). Catalysed by nucleoside-diphosphate kinase: LOCK900_0677.

Glucuronate degradation, glucuronate => pyruvate + glyceraldehyde-3P (module M00061, complete in this genome)
(1) D-Glucuronate <=> D-Fructuronate (R01482, EC 5.3.1.12). Catalysed by glucuronate isomerase: LOCK900_0050.
(2) D-Fructuronate <=> D-Mannonate. D-Mannonate + NAD+ <=> D-Fructuronate + NADH + H+ (R02454, EC 1.1.1.57). Catalysed by fructuronate reductase: LOCK900_0052.
(3) D-Mannonate <=> 2-Dehydro-3-deoxy-D-gluconate. D-Mannonate <=> 2-Dehydro-3-deoxy-D-gluconate + H2O (R05606, EC 4.2.1.8). Catalysed by mannonate dehydratase: LOCK900_0051.
(4) 2-Dehydro-3-deoxy-D-gluconate <=> 2-Dehydro-3-deoxy-6-phospho-D-gluconate. ATP + 2-Dehydro-3-deoxy-D-gluconate <=> ADP + 2-Dehydro-3-deoxy-6-phospho-D-gluconate (R01541, EC 2.7.1.45). Catalysed by 2-dehydro-3-deoxygluconokinase: LOCK900_0049, LOCK900_0056, LOCK900_2692.
